Vitamin B6 metabolism in Campylobacter jejuni subsp jejuni ICDCCJ07002
Subsystem of AGORA2 Campylobacter jejuni subsp jejuni ICDCCJ07002, a genome-scale metabolic model of Campylobacter jejuni subsp jejuni ICDCCJ07002, version 2.01. It holds 14 reactions and 14 genes.

1. 2-(Acetamidomethylene)succinate amidohydrolase (deaminating,decarboxylating)
   2-(Acetamidomethylene)succinate + 2 H2O + H+ → Acetate + CO2 + Ammonium + Succinic semialdehyde  (cytosol)
   Genes: H840_RS05700
   MetaNetX MNXR93730

2. Erythrose 4-phosphate dehydrogenase, EC 1.2.1.72
   D-Erythrose 4-phosphate + H2O + NAD+ ⇌ 4-Phospho-D-erythronate + 2 H+ + NADH  (cytosol)
   Genes: H840_RS04245
   MetaNetX MNXR1822

3. Erythronate 4-phosphate (4per) dehydrogenase, EC 1.1.1.290
   4-Phospho-D-erythronate + NAD+ ⇌ H+ + NADH + 2-Oxo-3-hydroxy-4-phosphobutanoate  (cytosol)
   Genes: 1295394.3.1299_4.peg or 1295394.3.132_4.peg
   MetaNetX MNXR4160

4. O-Phospho-4-hydroxy-L-threonine:2-oxoglutarate aminotransferase, EC 2.6.1.52
   L-glutamate + 2-Oxo-3-hydroxy-4-phosphobutanoate ⇌ 2-Oxoglutarate + O-Phospho-4-hydroxy-L-threonine  (cytosol)
   Genes: 1295394.3.1253.peg
   MetaNetX MNXR32039

5. 4-Hydroxy-L-threonine synthase, EC 4.2.3.1
   H2O + O-Phospho-4-hydroxy-L-threonine → 4-Hydroxy-L-threonine + phosphate  (cytosol)
   Genes: H840_RS06315 or WP_002852451.1
   MetaNetX MNXR239

6. NAD-dependent threonine 4-phosphate dehydrogenase, EC 1.1.1.262
   NAD+ + O-Phospho-4-hydroxy-L-threonine ⇌ 2-Amino-3-oxo-4-phosphonooxybutyrate + H+ + NADH  (cytosol)
   Genes: 1295394.3.480_6.peg
   MetaNetX MNXR85368

7. 4-hydroxythreonine-4-phosphate dehydrogenase, EC 1.1.1.262
   2-Amino-3-oxo-4-phosphonooxybutyrate + H+ → 3-Amino-2-oxopropyl phosphate + CO2  (cytosol)
   Genes: WP_002854062.1 or H840_RS0107230
   MetaNetX MNXR85587

8. pyridoxine 5-phosphate synthase, EC 2.6.99.2
   3-Amino-2-oxopropyl phosphate + 1-deoxy-D-xylulose 5-phosphate → 2 H2O + H+ + Pyridoxine 5-phosphate + phosphate  (cytosol)
   Genes: 1295394.3.479.peg
   MetaNetX MNXR8716

9. pyridoxine 5-phosphate oxidase (anaerboic, EC 1.4.3.5
   NAD+ + Pyridoxine 5-phosphate → H+ + NADH + Pyridoxal 5-phosphate  (cytosol)

10. 4-(phosphonooxy)threonine:NAD oxidoreductase
   NAD+ + O-Phospho-4-hydroxy-L-threonine ⇌ 3-Amino-2-oxopropyl phosphate + CO2 + NADH  (cytosol)
   Genes: H840_RS0107230 or WP_002854062.1

11. Pyridoxamine Kinase, EC 2.7.1.35
   ATP + Pyridoxamine → ADP + H+ + Pyridoxamine 5-phosphate  (cytosol)
   Genes: WP_002854282.1 or H840_RS02500
   Rhea 25107; KEGG R02493; MetaNetX MNXR103357

12. Pyridoxamine 5-Phosphate Oxidase, EC 1.4.3.5
   H2O + O2 + Pyridoxamine 5-phosphate → Hydrogen peroxide + Ammonium + Pyridoxal 5-phosphate  (cytosol)
   Genes: WP_002855257.1
   MetaNetX MNXR84084

13. Pyridoxal Kinase, EC 2.7.1.35
   ATP + Pyridoxal → ADP + H+ + Pyridoxal 5-phosphate  (cytosol)
   Genes: H840_RS02500 or WP_002854282.1
   Rhea 10227; KEGG R00174; MetaNetX MNXR103361

14. Pyridoxine Kinase, EC 2.7.1.35
   ATP + Pyridoxine → ADP + H+ + Pyridoxine 5-phosphate  (cytosol)
   Genes: WP_002854282.1 or H840_RS02500
   Rhea 25111; KEGG R01909; MetaNetX MNXR103362